One subsystem of SRR9274647.asm1 (Gibbons-Lab/2021_microbiome_course_data), a genome-scale metabolic model of an organism or community that the file does not name: 4 reactions and 1 gene.
The model file names no subsystems; reactions are grouped by the subsystem or pathway that their identifiers have in BiGG, VMH, KEGG or MetaCyc, so a group may be only a fragment of its pathway.

reaction | equation | compartment | EC | gene rule | PMID
Fatty acid biosynthesis (n-C14:1) | Dodecanoyl-ACP (n-C12:0ACP) + 2 H+ + Malonyl-[acyl-carrier protein] + Nicotinamide adenine dinucleotide phosphate - reduced → Acyl carrier protein + CO2 + H2O + Nicotinamide adenine dinucleotide phosphate + Cis-tetradec-7-enoyl-[acyl-carrier protein] (n-C14:1) | cytosol | - | k141_24_49 | -
B-ketoacyl synthetase (octadecanoate) | Acetyl-CoA + 23 H+ + 8 Malonyl CoA + 16 Nicotinamide adenine dinucleotide phosphate - reduced → 8 CO2 + 9 Coenzyme A + 7 H2O + 16 Nicotinamide adenine dinucleotide phosphate + Octadecanoate (n-C18:0) | cytosol | 2.3.1.41 | k141_24_49 | -
B-ketoacyl synthetase (n-C18:1) | Acetyl-CoA + 22 H+ + 8 Malonyl CoA + 15 Nicotinamide adenine dinucleotide phosphate - reduced → 8 CO2 + 9 Coenzyme A + 7 H2O + 15 Nicotinamide adenine dinucleotide phosphate + Octadecenoate (n-C18:1) | cytosol | - | k141_24_49 | -
B-ketoacyl synthetase (n-C16:1) | Acetyl-CoA + 19 H+ + 7 Malonyl CoA + 13 Nicotinamide adenine dinucleotide phosphate - reduced → 7 CO2 + 8 Coenzyme A + 6 H2O + Hexadecenoate (n-C16:1) + 13 Nicotinamide adenine dinucleotide phosphate | cytosol | - | k141_24_49 | -

Subsystem: Fatty acid synthesis